N-acetylglucosamine degradation I in an organism or community that the file does not name
Subsystem of GCA_036503815.1 (dienerlab/2026_strain_course), a genome-scale metabolic model of an organism or community that the file does not name. It holds 4 reactions and 4 genes.

1. N-Acetyl-D-glucosamine-6-phosphate amidohydrolase, EC 3.5.1.25
   H2O + N-Acetyl-D-glucosamine 6-phosphate => Acetate + D-Glucosamine phosphate  (cytosol)
   Genes: AP027764_1_3157 or AP027764_1_628

2. N-Acetyl-D-galactosamine 6-phosphate amidohydrolase, EC 3.5.1.25
   H2O + N-Acetyl-D-galactosamine 6-phosphate <=> Acetate + D-Galactosamine 6-phosphate  (cytosol)
   Genes: AP027764_1_3157 or AP027764_1_628

3. D-glucosamine-6-phosphate aminohydrolase (ketol isomerizing), EC 3.5.99.6
   H2O + D-Glucosamine phosphate => NH3 + D-fructose-6-phosphate  (cytosol)
   Genes: AP027764_1_3156 or AP027764_1_627

4. D-glucosamine-6-phosphate aminohydrolase (ketol isomerizing), EC 3.5.99.6
   H2O + D-Glucosamine phosphate => NH3 + 6-O-phosphonato-beta-D-fructofuranose  (cytosol)
   Genes: AP027764_1_3156 or AP027764_1_627

Genes: AP027764_1_3156, AP027764_1_627, AP027764_1_3157, AP027764_1_628